A KEGG organism pathway
Organism: Flavobacterium sp. GSB-24 (Prokaryotes > Bacteria > Bacteroidota > Flavobacterium)
The steps and any description are KEGG's general ones. This genome's genes are matched to them by orthology.
Only part of this genome's gene assignments is listed here. (part 2 of 5)

Reaction sequence 14
(4) 2-Dehydro-3-deoxy-D-gluconate <=> 2-Dehydro-3-deoxy-6-phospho-D-gluconate. ATP + 2-Dehydro-3-deoxy-D-gluconate <=> ADP + 2-Dehydro-3-deoxy-6-phospho-D-gluconate (R01541, EC 2.7.1.45). Catalysed by 2-dehydro-3-deoxygluconokinase: FLGSB24_35650.
(5) 2-Dehydro-3-deoxy-6-phospho-D-gluconate <=> Pyruvate + D-Glyceraldehyde 3-phosphate. 2-Dehydro-3-deoxy-6-phospho-D-gluconate <=> D-Glyceraldehyde 3-phosphate + Pyruvate (R05605, EC 4.1.2.14). Catalysed by 2-dehydro-3-deoxyphosphogluconate aldolase / (4S)-4-hydroxy-2-oxoglutarate aldolase: FLGSB24_35640.

Reaction sequence 15
(1) IMP <=> N6-(1,2-Dicarboxyethyl)-AMP. GTP + IMP + L-Aspartate <=> GDP + Orthophosphate + N6-(1,2-Dicarboxyethyl)-AMP (R01135, EC 6.3.4.4). Catalysed by adenylosuccinate synthase: purA (FLGSB24_20840).
(2) N6-(1,2-Dicarboxyethyl)-AMP <=> AMP. N6-(1,2-Dicarboxyethyl)-AMP <=> Fumarate + AMP (R01083, EC 4.3.2.2). Catalysed by adenylosuccinate lyase: purB.
(3) AMP <=> ADP. ATP + AMP <=> 2 ADP (R00127, EC 2.7.4.3). Catalysed by adenylate kinase: adk (FLGSB24_03990).
(4) ADP <=> ATP. ATP + NDP <=> ADP + Nucleoside triphosphate (R00331, EC 2.7.4.6). Catalysed by nucleoside-diphosphate kinase: ndk.

Reaction sequence 16
(1) D-Ribulose 5-phosphate <=> D-Arabinose 5-phosphate. D-Arabinose 5-phosphate <=> D-Ribulose 5-phosphate (R01530, EC 5.3.1.13). Catalysed by arabinose-5-phosphate isomerase: kdsD (FLGSB24_02690).
(2) D-Arabinose 5-phosphate <=> 3-Deoxy-D-manno-octulosonate 8-phosphate. 3-Deoxy-D-manno-octulosonate 8-phosphate + Orthophosphate <=> Phosphoenolpyruvate + D-Arabinose 5-phosphate + H2O (R03254, EC 2.5.1.55). Catalysed by 2-dehydro-3-deoxyphosphooctonate aldolase (KDO 8-P synthase): kdsA (FLGSB24_25850).
(3) 3-Deoxy-D-manno-octulosonate 8-phosphate <=> 3-Deoxy-D-manno-octulosonate. 3-Deoxy-D-manno-octulosonate 8-phosphate + H2O <=> 3-Deoxy-D-manno-octulosonate + Orthophosphate (R03350, EC 3.1.3.45). Catalysed by 3-deoxy-D-manno-octulosonate 8-phosphate phosphatase (KDO 8-P phosphatase): kdsC (FLGSB24_32510).
(4) 3-Deoxy-D-manno-octulosonate <=> CMP-3-deoxy-D-manno-octulosonate. CTP + 3-Deoxy-D-manno-octulosonate <=> Diphosphate + CMP-3-deoxy-D-manno-octulosonate (R03351, EC 2.7.7.38). Catalysed by 3-deoxy-manno-octulosonate cytidylyltransferase (CMP-KDO synthetase): kdsB (FLGSB24_38410).

Reaction sequence 17
(1) Glycine + Lipoylprotein <=> [Protein]-S8-aminomethyldihydrolipoyllysine + CO2 (R03425, EC 1.4.4.2). Catalysed by glycine cleavage system P protein (glycine dehydrogenase): gcvP (FLGSB24_04170).
(2) [Protein]-S8-aminomethyldihydrolipoyllysine + Tetrahydrofolate <=> Dihydrolipoylprotein + 5,10-Methylenetetrahydrofolate + Ammonia (R04125, EC 2.1.2.10). Catalysed by glycine cleavage system T protein (aminomethyltransferase): gcvT (FLGSB24_23810).
(3) Dihydrolipoylprotein <=> Lipoylprotein. Dihydrolipoylprotein + NAD+ <=> Lipoylprotein + NADH + H+ (R03815, EC 1.8.1.4). Catalysed by dihydrolipoyl dehydrogenase: lpdA1, lpdA2.
(4) From the substrate of step 2: Glycine + Tetrahydrofolate <=> Ammonia + 5,10-Methylenetetrahydrofolate. Glycine + Tetrahydrofolate + NAD+ <=> 5,10-Methylenetetrahydrofolate + Ammonia + CO2 + NADH + H+ (R01221, EC 1.4.1.27). Catalysed by glycine cleavage system P protein (glycine dehydrogenase): gcvP; dihydrolipoyl dehydrogenase: lpdA1, lpdA2; glycine cleavage system T protein (aminomethyltransferase): gcvT; glycine cleavage system H protein: gcvH (FLGSB24_14980).

Reaction sequence 18
(1) 3-Methyl-2-oxobutanoic acid + Acetyl-CoA <=> alpha-Isopropylmalate. alpha-Isopropylmalate + CoA <=> Acetyl-CoA + 3-Methyl-2-oxobutanoic acid + H2O (R01213, EC 2.3.3.13). Catalysed by 2-isopropylmalate synthase: leuA (FLGSB24_31620).
(2) alpha-Isopropylmalate => (2R,3S)-3-Isopropylmalate. alpha-Isopropylmalate <=> 2-Isopropylmaleate + H2O (R03968, EC 4.2.1.33). Catalysed by 3-isopropylmalate/(R)-2-methylmalate dehydratase large subunit: leuC (FLGSB24_11630). Then: (2R,3S)-3-Isopropylmalate <=> 2-Isopropylmaleate + H2O (R04001, EC 4.2.1.33). Catalysed by 3-isopropylmalate/(R)-2-methylmalate dehydratase large subunit: leuC.
(3) (2R,3S)-3-Isopropylmalate <=> 4-Methyl-2-oxopentanoate. (2R,3S)-3-Isopropylmalate + NAD+ <=> (2S)-2-Isopropyl-3-oxosuccinate + NADH + H+ (R04426, EC 1.1.1.85). Catalysed by 3-isopropylmalate dehydrogenase: leuB_1 (FLGSB24_11600), leuB_2 (FLGSB24_31630). Then: 4-Methyl-2-oxopentanoate + CO2 <=> (2S)-2-Isopropyl-3-oxosuccinate (R01652). Non-enzymatic.

Reaction sequence 19
(1) Octanoyl-[acp] <=> [Lipoyl-carrier protein E2]-N6-octanoyl-L-lysine. Octanoyl-[acp] + Lipoyl-carrier protein E2 <=> [Lipoyl-carrier protein E2]-N6-octanoyl-L-lysine + Acyl-carrier protein (R12427, EC 2.3.1.181). Catalysed by lipoyl(octanoyl) transferase: lipB (FLGSB24_17480).
(2) [Lipoyl-carrier protein E2]-N6-octanoyl-L-lysine <=> Enzyme N6-(dihydrolipoyl)lysine. [Lipoyl-carrier protein E2]-N6-octanoyl-L-lysine + [Fe-S] cluster scaffold protein carrying a [4Fe-4S]2+ cluster + 2 S-Adenosyl-L-methionine + 2 Reduced [2Fe-2S] ferredoxin + 8 H+ <=> Enzyme N6-(dihydrolipoyl)lysine + [Fe-S] cluster scaffold protein + 2 Hydrogen sulfide + 4 Fe2+ + 2 L-Methionine + 2 5'-Deoxyadenosine + 2 Oxidized [2Fe-2S] ferredoxin (R12423, EC 2.8.1.8). Catalysed by lipoyl synthase: lipA (FLGSB24_02120).
(3) From the substrate of step 1: Octanoyl-[acp] <=> [Glycine cleavage system H]-N6-octanoyl-L-lysine. Octanoyl-[acp] + Glycine cleavage system H <=> [Glycine cleavage system H]-N6-octanoyl-L-lysine + Acyl-carrier protein (R12428, EC 2.3.1.181). Catalysed by lipoyl(octanoyl) transferase: lipB.
(4) [Glycine cleavage system H]-N6-octanoyl-L-lysine <=> Dihydrolipoylprotein. [Glycine cleavage system H]-N6-octanoyl-L-lysine + [Fe-S] cluster scaffold protein carrying a [4Fe-4S]2+ cluster + 2 S-Adenosyl-L-methionine + 2 Reduced [2Fe-2S] ferredoxin + 8 H+ <=> Dihydrolipoylprotein + [Fe-S] cluster scaffold protein + 2 Hydrogen sulfide + 4 Fe2+ + 2 L-Methionine + 2 5'-Deoxyadenosine + 2 Oxidized [2Fe-2S] ferredoxin (R12424, EC 2.8.1.8). Catalysed by lipoyl synthase: lipA.

Reaction sequence 20
(1) L-Ornithine <=> L-Glutamate 5-semialdehyde. L-Ornithine + 2-Oxoglutarate <=> L-Glutamate 5-semialdehyde + L-Glutamate (R00667, EC 2.6.1.13). Catalysed by ornithine--oxo-acid transaminase: rocD (FLGSB24_40190).
(2) L-Glutamate 5-semialdehyde <=> (S)-1-Pyrroline-5-carboxylate. L-Glutamate 5-semialdehyde <=> (S)-1-Pyrroline-5-carboxylate + H2O (R03314). Non-enzymatic.
(3) (S)-1-Pyrroline-5-carboxylate <=> L-Proline. L-Proline + NAD+ <=> (S)-1-Pyrroline-5-carboxylate + NADH + H+ (R01248, EC 1.5.1.2). Catalysed by pyrroline-5-carboxylate reductase: proC (FLGSB24_07440). Alternatively: L-Proline + NADP+ <=> (S)-1-Pyrroline-5-carboxylate + NADPH + H+ (R01251, EC 1.5.1.2). Catalysed by pyrroline-5-carboxylate reductase: proC.
(4) L-Proline <=> (S)-1-Pyrroline-5-carboxylate. L-Proline + Quinone <=> (S)-1-Pyrroline-5-carboxylate + Hydroquinone (R01253, EC 1.5.5.2). Catalysed by proline dehydrogenase: putA (FLGSB24_32100).

Reaction sequence 21
(1) Lycopene <=> gamma-Carotene (R05341, EC 5.5.1.19). Catalysed by lycopene beta-cyclase: crtY (FLGSB24_08030).
(2) gamma-Carotene <=> beta-Carotene (R03824, EC 5.5.1.19). Catalysed by lycopene beta-cyclase: crtY.
(3) beta-Carotene => beta-Cryptoxanthin. beta-Carotene + 2 Reduced ferredoxin + H+ + Oxygen <=> beta-Cryptoxanthin + 2 Oxidized ferredoxin + H2O (R07558, EC 1.14.15.24). Catalysed by beta-carotene 3-hydroxylase: crtZ (FLGSB24_00540).
(4) beta-Cryptoxanthin => Zeaxanthin. beta-Cryptoxanthin + 2 Reduced ferredoxin + H+ + Oxygen <=> Zeaxanthin + 2 Oxidized ferredoxin + H2O (R07559, EC 1.14.15.24). Catalysed by beta-carotene 3-hydroxylase: crtZ.

Reaction sequence 22 (genes listed for only part of it)
(1) L-Histidine <=> Urocanate. L-Histidine <=> Urocanate + Ammonia (R01168, EC 4.3.1.3). Catalysed by histidine ammonia-lyase: hutH2 (FLGSB24_09760), hutH1 (FLGSB24_23950).
(2) Urocanate <=> 4-Imidazolone-5-propanoate. 4-Imidazolone-5-propanoate <=> Urocanate + H2O (R02914, EC 4.2.1.49). Catalysed by urocanate hydratase: hutU (FLGSB24_17330).
(3) 4-Imidazolone-5-propanoate <=> N-Formimino-L-glutamate. 4-Imidazolone-5-propanoate + H2O <=> N-Formimino-L-glutamate (R02288, EC 3.5.2.7). Catalysed by imidazolonepropionase: hutI (FLGSB24_38960).
(4) N-Formimino-L-glutamate <=> N-Formyl-L-glutamate. Reaction R02286.
(5) N-Formyl-L-glutamate <=> L-Glutamate. Reaction R00525.

Reaction sequence 23 (genes listed for only part of it)
(1) Pantothenate <=> D-4'-Phosphopantothenate. ATP + Pantothenate <=> ADP + D-4'-Phosphopantothenate (R03018, EC 2.7.1.33). Catalysed by type III pantothenate kinase: coaX (FLGSB24_12670).
(2) D-4'-Phosphopantothenate <=> (R)-4'-Phosphopantothenoyl-L-cysteine. Reaction R04230 or R04231.
(3) (R)-4'-Phosphopantothenoyl-L-cysteine <=> Pantetheine 4'-phosphate. Reaction R03269.
(4) Pantetheine 4'-phosphate <=> Dephospho-CoA. ATP + Pantetheine 4'-phosphate <=> Diphosphate + Dephospho-CoA (R03035, EC 2.7.7.3). Catalysed by pantetheine-phosphate adenylyltransferase: coaD (FLGSB24_24310).
(5) Dephospho-CoA <=> CoA. ATP + Dephospho-CoA <=> ADP + CoA (R00130, EC 2.7.1.24). Catalysed by dephospho-CoA kinase: coaE (FLGSB24_26340).

Reaction sequence 24 (genes listed for only part of it)
(1) Pyruvate <=> (R)-2-Methylmalate. Reaction R07399.
(2) (R)-2-Methylmalate <=> 2-Methylmaleate. (R)-2-Methylmalate <=> 2-Methylmaleate + H2O (R03896, EC 4.2.1.35). Catalysed by 3-isopropylmalate/(R)-2-methylmalate dehydratase large subunit: leuC.
(3) 2-Methylmaleate <=> D-erythro-3-Methylmalate. 2-Methylmaleate + H2O <=> D-erythro-3-Methylmalate (R03898, EC 4.2.1.35). Catalysed by 3-isopropylmalate/(R)-2-methylmalate dehydratase large subunit: leuC.
(4) D-erythro-3-Methylmalate <=> 2-Oxobutanoate. 2-Oxobutanoate + CO2 + NADH + H+ <=> D-erythro-3-Methylmalate + NAD+ (R00994, EC 1.1.1.85). Catalysed by 3-isopropylmalate dehydrogenase: leuB_1, leuB_2.

Reaction sequence 25
(1) Phosphatidate <=> CDP-diacylglycerol. CTP + Phosphatidate <=> Diphosphate + CDP-diacylglycerol (R01799, EC 2.7.7.41). Catalysed by phosphatidate cytidylyltransferase: cdsA (FLGSB24_24180).
(2) CDP-diacylglycerol <=> Phosphatidylserine. CDP-diacylglycerol + L-Serine <=> CMP + Phosphatidylserine (R01800, EC 2.7.8.8). Catalysed by CDP-diacylglycerol---serine O-phosphatidyltransferase: pssA (FLGSB24_02740).
(3) Phosphatidylserine <=> Phosphatidylethanolamine. Phosphatidylserine <=> Phosphatidylethanolamine + CO2 (R02055, EC 4.1.1.65). Catalysed by phosphatidylserine decarboxylase: psd (FLGSB24_24170).

Reaction sequence 26 (genes listed for only part of it)
(1) D-Galactose <=> alpha-D-Galactose. Reaction R10619.
(2) alpha-D-Galactose <=> alpha-D-Galactose 1-phosphate. Reaction R01092.
(3) alpha-D-Galactose 1-phosphate + UDP-glucose <=> UDP-alpha-D-galactose + D-Glucose 1-phosphate. UDP-glucose + alpha-D-Galactose 1-phosphate <=> D-Glucose 1-phosphate + UDP-alpha-D-galactose (R00955, EC 2.7.7.12). Catalysed by UDPglucose--hexose-1-phosphate uridylyltransferase: galT (FLGSB24_09860).
(4) UDP-alpha-D-galactose <=> UDP-glucose. UDP-glucose <=> UDP-alpha-D-galactose (R00291, EC 5.1.3.2). Catalysed by UDP-glucose 4-epimerase: galE (FLGSB24_15700).

Reaction sequence 27
(1) Acetyl-CoA <=> Acetyl phosphate. Acetyl-CoA + Orthophosphate <=> CoA + Acetyl phosphate (R00230, EC 2.3.1.8). Catalysed by phosphate acetyltransferase: pta (FLGSB24_25700).
(2) Acetyl phosphate <=> Acetate. ATP + Acetate <=> ADP + Acetyl phosphate (R00315, EC 2.7.2.1). Catalysed by acetate kinase: ackA (FLGSB24_25710).

Reaction sequence 28 (genes listed for only part of it)
(1) D-Glucose 1-phosphate <=> dTDP-glucose. Reaction R02328.
(2) dTDP-glucose <=> dTDP-4-oxo-6-deoxy-D-glucose. dTDP-glucose <=> dTDP-4-oxo-6-deoxy-D-glucose + H2O (R06513, EC 4.2.1.46). Catalysed by dTDP-glucose 4,6-dehydratase: rmlB (FLGSB24_03340).
(3) dTDP-4-oxo-6-deoxy-D-glucose <=> dTDP-4-dehydro-beta-L-rhamnose (R06514, EC 5.1.3.13). Catalysed by dTDP-4-dehydrorhamnose 3,5-epimerase: rmlC (FLGSB24_03120).
(4) dTDP-4-dehydro-beta-L-rhamnose <=> dTDP-L-rhamnose. Reaction R02777.

Reaction sequence 29
(1) GDP-mannose <=> GDP-4-dehydro-6-deoxy-D-mannose. GDP-mannose <=> GDP-4-dehydro-6-deoxy-D-mannose + H2O (R00888, EC 4.2.1.47). Catalysed by GDPmannose 4,6-dehydratase: gmd_1 (FLGSB24_03170), gmd_2 (FLGSB24_39550).
(2) GDP-4-dehydro-6-deoxy-D-mannose <=> GDP-L-fucose. GDP-L-fucose + NADP+ <=> GDP-4-dehydro-6-deoxy-D-mannose + NADPH + H+ (R05692, EC 1.1.1.271). Catalysed by GDP-L-fucose synthase: fcl_1 (FLGSB24_03160), fcl_2 (FLGSB24_39560).

Reaction sequence 30 (genes listed for only part of it)
(1) D-Fructose 6-phosphate <=> D-Mannose 6-phosphate. D-Mannose 6-phosphate <=> D-Fructose 6-phosphate (R00772, EC 5.3.1.8). Catalysed by mannose-6-phosphate isomerase: manA (FLGSB24_02530).
(2) D-Mannose 6-phosphate <=> D-Mannose 1-phosphate. Reaction R01818.
(3) D-Mannose 1-phosphate <=> GDP-mannose. GTP + D-Mannose 1-phosphate <=> Diphosphate + GDP-mannose (R00885, EC 2.7.7.13). Catalysed by mannose-1-phosphate guanylyltransferase: FLGSB24_39570.

Reaction sequence 31 (genes listed for only part of it)
(1) GTP <=> Formamidopyrimidine nucleoside triphosphate. GTP + H2O <=> Formamidopyrimidine nucleoside triphosphate (R00428, EC 3.5.4.16). Catalysed by GTP cyclohydrolase IA: folE2 (FLGSB24_21210).
(2) Formamidopyrimidine nucleoside triphosphate <=> 2,5-Diaminopyrimidine nucleoside triphosphate. Formamidopyrimidine nucleoside triphosphate + H2O <=> 2,5-Diaminopyrimidine nucleoside triphosphate + Formate (R05046, EC 3.5.4.16). Catalysed by GTP cyclohydrolase IA: folE2.
(3) 2,5-Diaminopyrimidine nucleoside triphosphate <=> 2,5-Diamino-6-(5'-triphosphoryl-3',4'-trihydroxy-2'-oxopentyl)-amino-4-oxopyrimidine (R05048, EC 3.5.4.16). Catalysed by GTP cyclohydrolase IA: folE2.
(4) 2,5-Diamino-6-(5'-triphosphoryl-3',4'-trihydroxy-2'-oxopentyl)-amino-4-oxopyrimidine <=> 7,8-Dihydroneopterin 3'-triphosphate. 7,8-Dihydroneopterin 3'-triphosphate + H2O <=> 2,5-Diamino-6-(5'-triphosphoryl-3',4'-trihydroxy-2'-oxopentyl)-amino-4-oxopyrimidine (R04639, EC 3.5.4.16). Catalysed by GTP cyclohydrolase IA: folE2.
(5) 7,8-Dihydroneopterin 3'-triphosphate <=> Dihydroneopterin phosphate. Reaction R04638.
(6) Dihydroneopterin phosphate <=> 7,8-Dihydroneopterin. Reaction R04621.
(7) 7,8-Dihydroneopterin <=> 6-(Hydroxymethyl)-7,8-dihydropterin. 7,8-Dihydroneopterin <=> Glycolaldehyde + 6-(Hydroxymethyl)-7,8-dihydropterin (R03504, EC 4.1.2.25). Catalysed by 7,8-dihydroneopterin aldolase/epimerase/oxygenase: folB (FLGSB24_08790).
(8) 6-(Hydroxymethyl)-7,8-dihydropterin <=> 6-Hydroxymethyl-7,8-dihydropterin diphosphate. Reaction R03503.
(9) From the product of step 7: 6-(Hydroxymethyl)-7,8-dihydropterin <=> Dihydropteroate. 6-(Hydroxymethyl)-7,8-dihydropterin + 4-Aminobenzoate <=> Dihydropteroate + H2O (R03066, EC 2.5.1.15). Catalysed by dihydropteroate synthase: folP (FLGSB24_25980).
(10) From the product of step 8: 6-Hydroxymethyl-7,8-dihydropterin diphosphate <=> Dihydropteroate. 6-Hydroxymethyl-7,8-dihydropterin diphosphate + 4-Aminobenzoate <=> Diphosphate + Dihydropteroate (R03067, EC 2.5.1.15). Catalysed by dihydropteroate synthase: folP.
(11) Dihydropteroate <=> Dihydrofolate. ATP + Dihydropteroate + L-Glutamate <=> ADP + Orthophosphate + Dihydrofolate (R02237, EC 6.3.2.12, 6.3.2.17). Catalysed by dihydrofolate synthase / folylpolyglutamate synthase: folC (FLGSB24_04320).
(12) Dihydrofolate <=> Tetrahydrofolate. Tetrahydrofolate + NAD+ <=> Dihydrofolate + NADH + H+ (R00936, EC 1.5.1.3). Catalysed by dihydrofolate reductase: dfrA (FLGSB24_13200). Alternatively: Tetrahydrofolate + NADP+ <=> Dihydrofolate + NADPH + H+ (R00939, EC 1.5.1.3). Catalysed by dihydrofolate reductase: dfrA.

Reaction sequence 32 (genes listed for only part of it)
(1) alpha-D-Glucose <=> alpha-D-Glucose 6-phosphate. Reaction R01786 or R02189 or R09085.
(2) alpha-D-Glucose 6-phosphate <=> D-Fructose 6-phosphate. Reaction R13199 (pgi), as in step 9 of reaction sequence 2.
(3) D-Fructose 6-phosphate <=> D-Fructose 1,6-bisphosphate. ATP + D-Fructose 6-phosphate <=> ADP + D-Fructose 1,6-bisphosphate (R00756, EC 2.7.1.11). Catalysed by 6-phosphofructokinase 1: pfkA (FLGSB24_39170).
(4) D-Fructose 1,6-bisphosphate <=> Glycerone phosphate + D-Glyceraldehyde 3-phosphate. Reaction R01068 (fda, fbaA), as in step 7 of reaction sequence 7.
(5) Glycerone phosphate <=> D-Glyceraldehyde 3-phosphate. Reaction R01015 (tpiA), as in step 6 of reaction sequence 7.
(6) D-Glyceraldehyde 3-phosphate <=> 3-Phospho-D-glyceroyl phosphate. Reaction R01061 (gapA2, gapA1, gapA3), as in step 5 of reaction sequence 7.
(7) 3-Phospho-D-glyceroyl phosphate <=> 3-Phospho-D-glycerate. Reaction R01512 (pgk), as in step 4 of reaction sequence 7.
(8) 3-Phospho-D-glycerate <=> 2-Phospho-D-glycerate. Reaction R01518 (gpmI), as in step 3 of reaction sequence 7.
(9) 2-Phospho-D-glycerate <=> Phosphoenolpyruvate. Reaction R00658 (eno), as in step 2 of reaction sequence 7.
(10) Phosphoenolpyruvate <=> Pyruvate. ATP + Pyruvate <=> ADP + Phosphoenolpyruvate (R00200, EC 2.7.1.40). Catalysed by pyruvate kinase: pykA (FLGSB24_10150).

Reaction sequence 33 (genes listed for only part of it)
(1) L-Aspartate <=> 4-Phospho-L-aspartate. Reaction R00480 (lysC), as in step 1 of reaction sequence 8.
(2) 4-Phospho-L-aspartate <=> L-Aspartate 4-semialdehyde. Reaction R02291 (asd), as in step 2 of reaction sequence 8.
(3) L-Aspartate 4-semialdehyde <=> (2S,4S)-4-Hydroxy-2,3,4,5-tetrahydrodipicolinate. Reaction R10147 (dapA), as in step 3 of reaction sequence 8.
(4) (2S,4S)-4-Hydroxy-2,3,4,5-tetrahydrodipicolinate <=> 2,3,4,5-Tetrahydrodipicolinate. Reaction R04198 (dapB), as in step 4 of reaction sequence 8. Alternatively: Reaction R04199 (dapB), as in step 4 of reaction sequence 8.
(5) 2,3,4,5-Tetrahydrodipicolinate <=> N-Succinyl-2-L-amino-6-oxoheptanedioate. Succinyl-CoA + 2,3,4,5-Tetrahydrodipicolinate + H2O <=> CoA + N-Succinyl-2-L-amino-6-oxoheptanedioate (R04365, EC 2.3.1.117). Catalysed by 2,3,4,5-tetrahydropyridine-2,6-dicarboxylate N-succinyltransferase: dapD (FLGSB24_23380).
(6) N-Succinyl-2-L-amino-6-oxoheptanedioate <=> N-Succinyl-LL-2,6-diaminoheptanedioate. N-Succinyl-LL-2,6-diaminoheptanedioate + 2-Oxoglutarate <=> N-Succinyl-2-L-amino-6-oxoheptanedioate + L-Glutamate (R04475, EC 2.6.1.17). Catalysed by acetylornithine/N-succinyldiaminopimelate aminotransferase: argD_1 (FLGSB24_24110), argD_2 (FLGSB24_26620).
(7) N-Succinyl-LL-2,6-diaminoheptanedioate <=> LL-2,6-Diaminoheptanedioate. Reaction R02734.
(8) LL-2,6-Diaminoheptanedioate <=> meso-2,6-Diaminoheptanedioate. Reaction R02735 (dapF), as in step 6 of reaction sequence 8.
(9) meso-2,6-Diaminoheptanedioate <=> L-Lysine. Reaction R00451.

Reaction sequence 34 (genes listed for only part of it)
(1) UDP-N-acetyl-alpha-D-glucosamine <=> UDP-3-O-(3-hydroxytetradecanoyl)-N-acetylglucosamine. (3R)-3-Hydroxytetradecanoyl-[acyl-carrier protein] + UDP-N-acetyl-alpha-D-glucosamine <=> Acyl-carrier protein + UDP-3-O-(3-hydroxytetradecanoyl)-N-acetylglucosamine (R04567, EC 2.3.1.129). Catalysed by UDP-N-acetylglucosamine acyltransferase: lpxA_1 (FLGSB24_04360), lpxA_2 (FLGSB24_31280).
(2) UDP-3-O-(3-hydroxytetradecanoyl)-N-acetylglucosamine <=> UDP-3-O-(3-hydroxytetradecanoyl)-D-glucosamine. UDP-3-O-(3-hydroxytetradecanoyl)-N-acetylglucosamine + H2O <=> UDP-3-O-(3-hydroxytetradecanoyl)-D-glucosamine + Acetate (R04587, EC 3.5.1.108). Catalysed by UDP-3-O-[3-hydroxymyristoyl] N-acetylglucosamine deacetylase / 3-hydroxyacyl-[acyl-carrier-protein] dehydratase: fabZ.
(3) UDP-3-O-(3-hydroxytetradecanoyl)-D-glucosamine <=> UDP-2,3-bis(3-hydroxytetradecanoyl)glucosamine. Reaction R04550.
(4) UDP-2,3-bis(3-hydroxytetradecanoyl)glucosamine <=> Lipid X. UDP-2,3-bis(3-hydroxytetradecanoyl)glucosamine + H2O <=> UMP + Lipid X (R04549, EC 3.6.1.54). Catalysed by UDP-2,3-diacylglucosamine hydrolase: lpxH (FLGSB24_05510).
(5) UDP-2,3-bis(3-hydroxytetradecanoyl)glucosamine + Lipid X <=> Lipid A disaccharide. UDP-2,3-bis(3-hydroxytetradecanoyl)glucosamine + Lipid X <=> UDP + Lipid A disaccharide (R04606, EC 2.4.1.182). Catalysed by lipid-A-disaccharide synthase: lpxB (FLGSB24_12840).
(6) Lipid A disaccharide <=> 2,3,2'3'-Tetrakis(3-hydroxytetradecanoyl)-D-glucosaminyl-1,6-beta-D-glucosamine 1,4'-bisphosphate. ATP + Lipid A disaccharide <=> ADP + 2,3,2'3'-Tetrakis(3-hydroxytetradecanoyl)-D-glucosaminyl-1,6-beta-D-glucosamine 1,4'-bisphosphate (R04657, EC 2.7.1.130). Catalysed by tetraacyldisaccharide 4'-kinase: lpxK (FLGSB24_02150).
(7) 2,3,2'3'-Tetrakis(3-hydroxytetradecanoyl)-D-glucosaminyl-1,6-beta-D-glucosamine 1,4'-bisphosphate <=> 3-Deoxy-D-manno-octulosonyl-lipid IV(A). 2,3,2'3'-Tetrakis(3-hydroxytetradecanoyl)-D-glucosaminyl-1,6-beta-D-glucosamine 1,4'-bisphosphate + CMP-3-deoxy-D-manno-octulosonate <=> 3-Deoxy-D-manno-octulosonyl-lipid IV(A) + CMP (R04658, EC 2.4.99.12). Catalysed by 3-deoxy-D-manno-octulosonic-acid transferase: kdtA (FLGSB24_15670).
(8) 3-Deoxy-D-manno-octulosonyl-lipid IV(A) <=> KDO2-lipid IVA. 3-Deoxy-D-manno-octulosonyl-lipid IV(A) + CMP-3-deoxy-D-manno-octulosonate <=> KDO2-lipid IVA + CMP (R05074, EC 2.4.99.13). Catalysed by 3-deoxy-D-manno-octulosonic-acid transferase: kdtA.
(9) KDO2-lipid IVA <=> Lauroyl-KDO2-lipid IV(A). Reaction R05146.
(10) Lauroyl-KDO2-lipid IV(A) <=> KDO2-lipid A. Reaction R05075.

Reaction sequence 35 (genes listed for only part of it)
(1) GTP <=> 2,5-Diamino-6-(5-phospho-D-ribosylamino)pyrimidin-4(3H)-one. GTP + 4 H2O <=> Formate + 2,5-Diamino-6-(5-phospho-D-ribosylamino)pyrimidin-4(3H)-one + 2 Orthophosphate (R00425, EC 3.5.4.25). Catalysed by 3,4-dihydroxy 2-butanone 4-phosphate synthase / GTP cyclohydrolase II: ribBA (FLGSB24_19690).
(2) 2,5-Diamino-6-(5-phospho-D-ribosylamino)pyrimidin-4(3H)-one <=> 5-Amino-6-(5'-phosphoribosylamino)uracil. 2,5-Diamino-6-(5-phospho-D-ribosylamino)pyrimidin-4(3H)-one + H2O <=> 5-Amino-6-(5'-phosphoribosylamino)uracil + Ammonia (R03459, EC 3.5.4.26). Catalysed by diaminohydroxyphosphoribosylaminopyrimidine deaminase / 5-amino-6-(5-phosphoribosylamino)uracil reductase: ribD (FLGSB24_43890).
(3) 5-Amino-6-(5'-phosphoribosylamino)uracil <=> 5-Amino-6-(5'-phospho-D-ribitylamino)uracil. 5-Amino-6-(5'-phospho-D-ribitylamino)uracil + NADP+ <=> 5-Amino-6-(5'-phosphoribosylamino)uracil + NADPH + H+ (R03458, EC 1.1.1.193). Catalysed by diaminohydroxyphosphoribosylaminopyrimidine deaminase / 5-amino-6-(5-phosphoribosylamino)uracil reductase: ribD.
(4) 5-Amino-6-(5'-phospho-D-ribitylamino)uracil <=> 5-Amino-6-(1-D-ribitylamino)uracil. Reaction R07280.
(5) New starting compound: D-Ribulose 5-phosphate <=> L-3,4-Dihydroxybutan-2-one 4-phosphate. D-Ribulose 5-phosphate <=> L-3,4-Dihydroxybutan-2-one 4-phosphate + Formate (R07281, EC 4.1.99.12). Catalysed by 3,4-dihydroxy 2-butanone 4-phosphate synthase / GTP cyclohydrolase II: ribBA.
(6) 5-Amino-6-(1-D-ribitylamino)uracil + L-3,4-Dihydroxybutan-2-one 4-phosphate <=> 6,7-Dimethyl-8-(D-ribityl)lumazine. 5-Amino-6-(1-D-ribitylamino)uracil + L-3,4-Dihydroxybutan-2-one 4-phosphate <=> 6,7-Dimethyl-8-(D-ribityl)lumazine + 2 H2O + Orthophosphate (R04457, EC 2.5.1.78). Catalysed by 6,7-dimethyl-8-ribityllumazine synthase: ribH (FLGSB24_01950).
(7) 6,7-Dimethyl-8-(D-ribityl)lumazine <=> Riboflavin. 2 6,7-Dimethyl-8-(D-ribityl)lumazine <=> Riboflavin + 5-Amino-6-(1-D-ribitylamino)uracil (R00066, EC 2.5.1.9). Catalysed by riboflavin synthase: ribE (FLGSB24_05770).
(8) Riboflavin <=> FMN. Reaction R00549.
(9) FMN <=> FAD. Reaction R00161.

Reaction sequence 36 (genes listed for only part of it)
(1) Sulfur-carrier protein <=> Adenylyl-[sulfur-carrier protein]. Reaction R07459.
(2) Adenylyl-[sulfur-carrier protein] <=> Thiocarboxy-[sulfur-carrier protein]. Reaction R07461.
(3) New starting compound: L-Tyrosine <=> Iminoglycine. L-Tyrosine + S-Adenosyl-L-methionine + Reduced acceptor <=> Iminoglycine + 4-Cresol + 5'-Deoxyadenosine + L-Methionine + Acceptor (R10246, EC 4.1.99.19). Catalysed by 2-iminoacetate synthase: thiH (FLGSB24_14460).
(4) 1-Deoxy-D-xylulose 5-phosphate + Iminoglycine + Thiocarboxy-[sulfur-carrier protein] <=> 2-[(2R,5Z)-2-Carboxy-4-methylthiazol-5(2H)-ylidene]ethyl phosphate. 1-Deoxy-D-xylulose 5-phosphate + Iminoglycine + Thiocarboxy-[sulfur-carrier protein] <=> 2-[(2R,5Z)-2-Carboxy-4-methylthiazol-5(2H)-ylidene]ethyl phosphate + Sulfur-carrier protein + 2 H2O (R10247, EC 2.8.1.10). Catalysed by thiazole synthase: thiG (FLGSB24_14470).
(5) 2-[(2R,5Z)-2-Carboxy-4-methylthiazol-5(2H)-ylidene]ethyl phosphate <=> 2-(2-Carboxy-4-methylthiazol-5-yl)ethyl phosphate. Reaction R09977.
(6) New starting compound: Aminoimidazole ribotide <=> 4-Amino-2-methyl-5-(phosphooxymethyl)pyrimidine. Aminoimidazole ribotide + S-Adenosyl-L-methionine <=> 4-Amino-2-methyl-5-(phosphooxymethyl)pyrimidine + 5'-Deoxyadenosine + L-Methionine + Formate + CO (R03472, EC 4.1.99.17). Catalysed by phosphomethylpyrimidine synthase: thiC (FLGSB24_14510).
(7) 4-Amino-2-methyl-5-(phosphooxymethyl)pyrimidine <=> 4-Amino-5-hydroxymethyl-2-methylpyrimidine diphosphate. ATP + 4-Amino-2-methyl-5-(phosphooxymethyl)pyrimidine <=> ADP + 4-Amino-5-hydroxymethyl-2-methylpyrimidine diphosphate (R04509, EC 2.7.4.7). Catalysed by hydroxymethylpyrimidine/phosphomethylpyrimidine kinase: thiD (FLGSB24_14490).
(8) 4-Amino-5-hydroxymethyl-2-methylpyrimidine diphosphate + 2-(2-Carboxy-4-methylthiazol-5-yl)ethyl phosphate <=> Thiamin monophosphate. 4-Amino-5-hydroxymethyl-2-methylpyrimidine diphosphate + 2-(2-Carboxy-4-methylthiazol-5-yl)ethyl phosphate <=> Thiamin monophosphate + Diphosphate + CO2 (R10712, EC 2.5.1.3). Catalysed by thiamine-phosphate pyrophosphorylase: thiE (FLGSB24_14480), thiE1 (FLGSB24_14500).
(9) Thiamin monophosphate <=> Thiamin diphosphate. ATP + Thiamin monophosphate <=> ADP + Thiamin diphosphate (R00617, EC 2.7.4.16). Catalysed by thiamine-monophosphate kinase: thiL (FLGSB24_06950).

Reaction sequence 37
(1) L-Glutamine <=> Carbamoyl phosphate. 2 ATP + L-Glutamine + HCO3- + H2O <=> 2 ADP + Orthophosphate + L-Glutamate + Carbamoyl phosphate (R00575, EC 6.3.5.5). Catalysed by carbamoyl-phosphate synthase large subunit: carB (FLGSB24_00910); carbamoyl-phosphate synthase small subunit: carA (FLGSB24_03490).
(2) Carbamoyl phosphate <=> N-Carbamoyl-L-aspartate. Carbamoyl phosphate + L-Aspartate <=> Orthophosphate + N-Carbamoyl-L-aspartate (R01397, EC 2.1.3.2). Catalysed by aspartate carbamoyltransferase catalytic subunit: pyrB (FLGSB24_38720).
(3) N-Carbamoyl-L-aspartate <=> (S)-Dihydroorotate. (S)-Dihydroorotate + H2O <=> N-Carbamoyl-L-aspartate (R01993, EC 3.5.2.3). Catalysed by dihydroorotase: pyrC1 (FLGSB24_05110), pyrC2 (FLGSB24_22740).
(4) (S)-Dihydroorotate <=> Orotate. (S)-Dihydroorotate + Quinone <=> Orotate + Hydroquinone (R01868, EC 1.3.5.2). Catalysed by dihydroorotate dehydrogenase: pyrD (FLGSB24_20710).
(5) Orotate + 5-Phospho-alpha-D-ribose 1-diphosphate <=> Orotidine 5'-phosphate. Orotidine 5'-phosphate + Diphosphate <=> Orotate + 5-Phospho-alpha-D-ribose 1-diphosphate (R01870, EC 2.4.2.10). Catalysed by orotate phosphoribosyltransferase: pyrE (FLGSB24_24240).
(6) Orotidine 5'-phosphate <=> UMP. Orotidine 5'-phosphate <=> UMP + CO2 (R00965, EC 4.1.1.23). Catalysed by orotidine-5'-phosphate decarboxylase: pyrF (FLGSB24_21550).

Reaction sequence 38 (genes listed for only part of it)
(1) Chorismate <=> Isochorismate. Reaction R01717.
(2) Isochorismate <=> 2-Succinyl-5-enolpyruvyl-6-hydroxy-3-cyclohexene-1-carboxylate. Isochorismate + 2-Oxoglutarate <=> 2-Succinyl-5-enolpyruvyl-6-hydroxy-3-cyclohexene-1-carboxylate + CO2 (R08165, EC 2.2.1.9). Catalysed by 2-succinyl-5-enolpyruvyl-6-hydroxy-3-cyclohexene-1-carboxylate synthase: menD (FLGSB24_32420).
(3) 2-Succinyl-5-enolpyruvyl-6-hydroxy-3-cyclohexene-1-carboxylate <=> (1R,6R)-6-Hydroxy-2-succinylcyclohexa-2,4-diene-1-carboxylate. Reaction R08166.
(4) (1R,6R)-6-Hydroxy-2-succinylcyclohexa-2,4-diene-1-carboxylate <=> 2-Succinylbenzoate. 2-Succinylbenzoate + H2O <=> (1R,6R)-6-Hydroxy-2-succinylcyclohexa-2,4-diene-1-carboxylate (R04031, EC 4.2.1.113). Catalysed by o-succinylbenzoate synthase: menC (FLGSB24_32350).
(5) 2-Succinylbenzoate <=> 2-Succinylbenzoyl-CoA. ATP + 2-Succinylbenzoate + CoA <=> AMP + Diphosphate + 2-Succinylbenzoyl-CoA (R04030, EC 6.2.1.26). Catalysed by o-succinylbenzoate---CoA ligase: menE (FLGSB24_41290).
(6) 2-Succinylbenzoyl-CoA <=> 1,4-Dihydroxy-2-naphthoyl-CoA. 2-Succinylbenzoyl-CoA <=> 1,4-Dihydroxy-2-naphthoyl-CoA + H2O (R07263, EC 4.1.3.36). Catalysed by naphthoate synthase: menB (FLGSB24_32390).
(7) 1,4-Dihydroxy-2-naphthoyl-CoA <=> 1,4-Dihydroxy-2-naphthoate. Reaction R07262.
(8) 1,4-Dihydroxy-2-naphthoate + all-trans-Polyprenyl diphosphate <=> Demethylmenaquinol. all-trans-Polyprenyl diphosphate + 1,4-Dihydroxy-2-naphthoate <=> Demethylmenaquinol + Diphosphate + CO2 (R10757, EC 2.5.1.74). Catalysed by 1,4-dihydroxy-2-naphthoate polyprenyltransferase: menA (FLGSB24_32380).
(9) Demethylmenaquinol <=> Menaquinol. Demethylmenaquinol + S-Adenosyl-L-methionine <=> Menaquinol + S-Adenosyl-L-homocysteine (R09736, EC 2.1.1.163). Catalysed by demethylmenaquinone methyltransferase / 2-methoxy-6-polyprenyl-1,4-benzoquinol methylase: menG (FLGSB24_13190).

Reaction sequence 39 (genes listed for only part of it)
(1) Cob(II)yrinate a,c diamide <=> Adenosyl cobyrinate a,c diamide. Reaction R12184.
(2) Adenosyl cobyrinate a,c diamide <=> Adenosyl cobyrinate hexaamide. Reaction R05225.
(3) Adenosyl cobyrinate hexaamide <=> Adenosyl cobinamide. Reaction R07302.
(4) Adenosyl cobinamide <=> Adenosyl cobinamide phosphate. Adenosyl cobinamide + ATP <=> Adenosyl cobinamide phosphate + ADP (R05221, EC 2.7.1.156). Catalysed by adenosylcobinamide kinase / adenosylcobinamide-phosphate guanylyltransferase: cobU (FLGSB24_00790). Alternatively: Adenosyl cobinamide + GTP <=> Adenosyl cobinamide phosphate + GDP (R06558, EC 2.7.1.156). Catalysed by adenosylcobinamide kinase / adenosylcobinamide-phosphate guanylyltransferase: cobU.
(5) Adenosyl cobinamide phosphate <=> Adenosine-GDP-cobinamide. Adenosyl cobinamide phosphate + GTP <=> Adenosine-GDP-cobinamide + Diphosphate (R05222, EC 2.7.7.62). Catalysed by adenosylcobinamide kinase / adenosylcobinamide-phosphate guanylyltransferase: cobU.
(6) New starting compound: Dimethylbenzimidazole <=> N1-(5-Phospho-alpha-D-ribosyl)-5,6-dimethylbenzimidazole. Nicotinate D-ribonucleotide + Dimethylbenzimidazole <=> Nicotinate + N1-(5-Phospho-alpha-D-ribosyl)-5,6-dimethylbenzimidazole + H+ (R04148, EC 2.4.2.21). Catalysed by nicotinate-nucleotide--dimethylbenzimidazole phosphoribosyltransferase: bluB (FLGSB24_00800).
(7) N1-(5-Phospho-alpha-D-ribosyl)-5,6-dimethylbenzimidazole <=> alpha-Ribazole. N1-(5-Phospho-alpha-D-ribosyl)-5,6-dimethylbenzimidazole + H2O <=> alpha-Ribazole + Orthophosphate (R04594, EC 3.1.3.73). Catalysed by alpha-ribazole phosphatase: gpmA (FLGSB24_00820).
(8) Adenosine-GDP-cobinamide + alpha-Ribazole <=> Cobamide coenzyme. Cobamide coenzyme + GMP <=> Adenosine-GDP-cobinamide + alpha-Ribazole (R05223, EC 2.7.8.26). Catalysed by adenosylcobinamide-GDP ribazoletransferase: cobS (FLGSB24_00810).

This pathway is Metabolic pathways - Flavobacterium sp. GSB-24.
KEGG pathway flf01100
